# Cardiolipin Biosynthesis CL(8:0/12:0/i-14:0/a-15:0) (SMP0668379)

Organism: Rattus norvegicus
Category: Metabolite Pathway / Metabolic
Propagated by homology from SMP0227381

## Summary
Cardiolipin (CL) is an important component of the inner mitochondrial membrane where it constitutes about 20% of the total lipid composition. It is essential for the optimal function of numerous enzymes that are involved in mitochondrial energy metabolism (Wikipedia). Cardiolipin biosynthesis occurs mainly in the mitochondria, but there also exists an alternative synthesis route for CDP-diacylglycerol that takes place in the endoplasmic reticulum. This second route may supplement this pathway. All membrane-localized enzymes are coloured dark green in the image. First, dihydroxyacetone phosphate (or glycerone phosphate) from glycolysis is used by the cytosolic enzyme glycerol-3-phosphate dehydrogenase [NAD(+)] to synthesize sn-glycerol 3-phosphate. Second, the mitochondrial outer membrane enzyme glycerol-3-phosphate acyltransferase esterifies an acyl-group to the sn-1 position of sn-glycerol 3-phosphate to form 1-acyl-sn-glycerol 3-phosphate (lysophosphatidic acid or LPA). Third, the enzyme 1-acyl-sn-glycerol-3-phosphate acyltransferase converts LPA into phosphatidic acid (PA or 1,2-diacyl-sn-glycerol 3-phosphate) by esterifying an acyl-group to the sn-2 position of the glycerol backbone. PA is then transferred to the inner mitochondrial membrane to continue cardiolipin synthesis. Fourth, magnesium-dependent phosphatidate cytidylyltransferase catalyzes the conversion of PA into CDP-diacylglycerol. Fifth, CDP-diacylglycerol--glycerol-3-phosphate 3-phosphatidyltransferase synthesizes phosphatidylglycerophosphate (PGP). Sixth, phosphatidylglycerophosphatase and protein-tyrosine phosphatase dephosphorylates PGP to form phosphatidylglycerol (PG). Last, cardiolipin synthase catalyzes the synthesis of cardiolipin by transferring a phosphatidyl group from a second CDP-diacylglycerol to PG. It requires a divalent metal cation cofactor.

## References
PMID 15057822, PMID 22673903, PMID 15489334, PMID 15632090